A KEGG organism pathway
Organism: Rhizobium sp. AB2/73 (Prokaryotes > Bacteria > Alphaproteobacteria > Rhizobium)
Genes are placed on KEGG's reference pathway by orthology. The organism may not use every step.

## Reaction sequence 1
Step 1: 5-Phospho-alpha-D-ribose 1-diphosphate + L-Glutamine => 5-Phosphoribosylamine. 5-Phosphoribosylamine + Diphosphate + L-Glutamate <=> L-Glutamine + 5-Phospho-alpha-D-ribose 1-diphosphate + H2O (R01072, EC 2.4.2.14). Catalysed by amidophosphoribosyltransferase: I8E17_04095.
Step 2: 5-Phosphoribosylamine => 5'-Phosphoribosylglycinamide. ATP + 5-Phosphoribosylamine + Glycine <=> ADP + Orthophosphate + 5'-Phosphoribosylglycinamide (R04144, EC 6.3.4.13). Catalysed by phosphoribosylamine---glycine ligase: purD (I8E17_02320).
Step 3: 5'-Phosphoribosylglycinamide => 5'-Phosphoribosyl-N-formylglycinamide. 10-Formyltetrahydrofolate + 5'-Phosphoribosylglycinamide <=> Tetrahydrofolate + 5'-Phosphoribosyl-N-formylglycinamide (R04325, EC 2.1.2.2). Catalysed by phosphoribosylglycinamide formyltransferase 1: I8E17_03765, I8E17_04400.
Step 4: 5'-Phosphoribosyl-N-formylglycinamide => 2-(Formamido)-N1-(5'-phosphoribosyl)acetamidine. ATP + 5'-Phosphoribosyl-N-formylglycinamide + L-Glutamine + H2O <=> ADP + Orthophosphate + 2-(Formamido)-N1-(5'-phosphoribosyl)acetamidine + L-Glutamate (R04463, EC 6.3.5.3). Catalysed by phosphoribosylformylglycinamidine synthase subunit PurS: purS (I8E17_08250); phosphoribosylformylglycinamidine synthase subunit PurQ / glutaminase: purQ (I8E17_08255); phosphoribosylformylglycinamidine synthase subunit PurL: purL (I8E17_08285).
Step 5: 2-(Formamido)-N1-(5'-phosphoribosyl)acetamidine => Aminoimidazole ribotide. ATP + 2-(Formamido)-N1-(5'-phosphoribosyl)acetamidine <=> ADP + Orthophosphate + Aminoimidazole ribotide (R04208, EC 6.3.3.1). Catalysed by phosphoribosylformylglycinamidine cyclo-ligase: I8E17_04405.
Step 6: Aminoimidazole ribotide => 5-Carboxyamino-1-(5-phospho-D-ribosyl)imidazole. ATP + Aminoimidazole ribotide + HCO3- <=> ADP + Orthophosphate + 5-Carboxyamino-1-(5-phospho-D-ribosyl)imidazole (R07404, EC 6.3.4.18). Catalysed by 5-(carboxyamino)imidazole ribonucleotide synthase: I8E17_12840.
Step 7: 5-Carboxyamino-1-(5-phospho-D-ribosyl)imidazole <=> 1-(5-Phospho-D-ribosyl)-5-amino-4-imidazolecarboxylate (R07405, EC 5.4.99.18). Catalysed by 5-(carboxyamino)imidazole ribonucleotide mutase: purE (I8E17_12835).
Step 8: 1-(5-Phospho-D-ribosyl)-5-amino-4-imidazolecarboxylate <=> 1-(5'-Phosphoribosyl)-5-amino-4-(N-succinocarboxamide)-imidazole. ATP + 1-(5-Phospho-D-ribosyl)-5-amino-4-imidazolecarboxylate + L-Aspartate <=> ADP + Orthophosphate + 1-(5'-Phosphoribosyl)-5-amino-4-(N-succinocarboxamide)-imidazole (R04591, EC 6.3.2.6). Catalysed by phosphoribosylaminoimidazole-succinocarboxamide synthase: I8E17_08245, I8E17_17775.
Step 9: 1-(5'-Phosphoribosyl)-5-amino-4-(N-succinocarboxamide)-imidazole <=> 1-(5'-Phosphoribosyl)-5-amino-4-imidazolecarboxamide. 1-(5'-Phosphoribosyl)-5-amino-4-(N-succinocarboxamide)-imidazole <=> Fumarate + 1-(5'-Phosphoribosyl)-5-amino-4-imidazolecarboxamide (R04559, EC 4.3.2.2). Catalysed by adenylosuccinate lyase: I8E17_08225.
Step 10: 1-(5'-Phosphoribosyl)-5-amino-4-imidazolecarboxamide => 1-(5'-Phosphoribosyl)-5-formamido-4-imidazolecarboxamide. 10-Formyltetrahydrofolate + 1-(5'-Phosphoribosyl)-5-amino-4-imidazolecarboxamide <=> Tetrahydrofolate + 1-(5'-Phosphoribosyl)-5-formamido-4-imidazolecarboxamide (R04560, EC 2.1.2.3). Catalysed by phosphoribosylaminoimidazolecarboxamide formyltransferase / IMP cyclohydrolase: purH (I8E17_16865).
Step 11: 1-(5'-Phosphoribosyl)-5-formamido-4-imidazolecarboxamide <=> IMP. IMP + H2O <=> 1-(5'-Phosphoribosyl)-5-formamido-4-imidazolecarboxamide (R01127, EC 3.5.4.10). Catalysed by phosphoribosylaminoimidazolecarboxamide formyltransferase / IMP cyclohydrolase: purH.

## Reaction sequence 2 (genes listed for only part of it)
Step 1: AMP => IMP. Reaction R00181. No gene is listed for this step.
Step 2: IMP => Inosine. IMP + H2O <=> Inosine + Orthophosphate (R01126, EC 3.1.3.5). Catalysed by 5'/3'-nucleotidase: surE (I8E17_06175); 5'-nucleotidase / UDP-sugar diphosphatase: I8E17_13015.
Step 3: From the substrate of step 1: AMP => Adenosine. AMP + H2O <=> Adenosine + Orthophosphate (R00183, EC 3.1.3.5). Catalysed by 5'/3'-nucleotidase: surE; 5'-nucleotidase / UDP-sugar diphosphatase: I8E17_13015.
Step 4: Adenosine => Inosine. Adenosine + H2O <=> Inosine + Ammonia (R01560, EC 3.5.4.4). Catalysed by adenosine deaminase: I8E17_18355; purine-nucleoside/S-methyl-5'-thioadenosine phosphorylase / adenosine deaminase: pgeF (I8E17_10580).
Step 5: Inosine <=> Hypoxanthine. Inosine + Orthophosphate <=> Hypoxanthine + alpha-D-Ribose 1-phosphate (R01863, EC 2.4.2.1). Catalysed by purine-nucleoside phosphorylase: I8E17_18330; purine-nucleoside/S-methyl-5'-thioadenosine phosphorylase / adenosine deaminase: pgeF.
Step 6: Hypoxanthine => Xanthine. Hypoxanthine + NAD+ + H2O <=> Xanthine + NADH + H+ (R01768, EC 1.17.1.4). Catalysed by xanthine dehydrogenase YagR molybdenum-binding subunit: I8E17_19970; xanthine dehydrogenase YagS FAD-binding subunit: I8E17_19965; xanthine dehydrogenase small subunit: xdhA (I8E17_11105), xdhA (I8E17_26410); xanthine dehydrogenase large subunit: xdhB (I8E17_11110), xdhB (I8E17_26405); xanthine dehydrogenase YagT iron-sulfur-binding subunit: I8E17_19960.
Step 7: Xanthine => Urate. Xanthine + NAD+ + H2O <=> Urate + NADH + H+ (R02103, EC 1.17.1.4). Catalysed by xanthine dehydrogenase YagR molybdenum-binding subunit: I8E17_19970; xanthine dehydrogenase YagS FAD-binding subunit: I8E17_19965; xanthine dehydrogenase small subunit: xdhA; xanthine dehydrogenase large subunit: xdhB; xanthine dehydrogenase YagT iron-sulfur-binding subunit: I8E17_19960.

## Reaction sequence 3
Step 1: IMP => Xanthosine 5'-phosphate. IMP + NAD+ + H2O <=> Xanthosine 5'-phosphate + NADH + H+ (R01130, EC 1.1.1.205). Catalysed by IMP dehydrogenase: guaB (I8E17_01765).
Step 2: Xanthosine 5'-phosphate => GMP. ATP + Xanthosine 5'-phosphate + Ammonia <=> AMP + Diphosphate + GMP (R01230, EC 6.3.5.2). Catalysed by GMP synthase (glutamine-hydrolysing): I8E17_14975, guaA (I8E17_19325). Alternatively: ATP + Xanthosine 5'-phosphate + L-Glutamine + H2O <=> AMP + Diphosphate + GMP + L-Glutamate (R01231, EC 6.3.5.2). Catalysed by GMP synthase (glutamine-hydrolysing): I8E17_14975, guaA.
Step 3: GMP <=> GDP. ATP + GMP <=> ADP + GDP (R00332, EC 2.7.4.8). Catalysed by guanylate kinase: gmk (I8E17_04225).
Step 4: GDP <=> GTP. ATP + GDP <=> ADP + GTP (R00330, EC 2.7.4.6). Catalysed by nucleoside-diphosphate kinase: ndk (I8E17_04325).

## Reaction sequence 4
Step 1: IMP => N6-(1,2-Dicarboxyethyl)-AMP. GTP + IMP + L-Aspartate <=> GDP + Orthophosphate + N6-(1,2-Dicarboxyethyl)-AMP (R01135, EC 6.3.4.4). Catalysed by adenylosuccinate synthase: I8E17_11970.
Step 2: N6-(1,2-Dicarboxyethyl)-AMP => AMP. N6-(1,2-Dicarboxyethyl)-AMP <=> Fumarate + AMP (R01083, EC 4.3.2.2). Catalysed by adenylosuccinate lyase: I8E17_08225.
Step 3: AMP <=> ADP. ATP + AMP <=> 2 ADP (R00127, EC 2.7.4.3). Catalysed by adenylate kinase: I8E17_05685.
Step 4: ADP <=> ATP. ATP + NDP <=> ADP + Nucleoside triphosphate (R00331, EC 2.7.4.6). Catalysed by nucleoside-diphosphate kinase: ndk.

## Reaction sequence 5
Step 1: GMP => Guanosine. GMP + H2O <=> Guanosine + Orthophosphate (R01227, EC 3.1.3.5). Catalysed by 5'/3'-nucleotidase: surE; 5'-nucleotidase / UDP-sugar diphosphatase: I8E17_13015.
Step 2: Guanosine <=> Guanine. Guanosine + Orthophosphate <=> Guanine + alpha-D-Ribose 1-phosphate (R02147, EC 2.4.2.1). Catalysed by purine-nucleoside phosphorylase: I8E17_18330; purine-nucleoside/S-methyl-5'-thioadenosine phosphorylase / adenosine deaminase: pgeF.
Step 3: Guanine => Xanthine. Guanine + H2O <=> Xanthine + Ammonia (R01676, EC 3.5.4.3). Catalysed by guanine deaminase: guaD (I8E17_11135), guaD (I8E17_26375).
Step 4: Xanthine => Urate. Reaction R02103 (I8E17_19970, I8E17_19965, xdhA, xdhB, I8E17_19960), as in step 7 of reaction sequence 2.

## Reaction sequence 6
Step 1: ADP => dADP. dADP + Thioredoxin disulfide + H2O <=> Thioredoxin + ADP (R02017, EC 1.17.4.1). Catalysed by ribonucleoside-diphosphate reductase alpha chain: I8E17_05850.
Step 2: dADP <=> dATP. ATP + dADP <=> ADP + dATP (R01137, EC 2.7.4.6). Catalysed by nucleoside-diphosphate kinase: ndk.
Step 3: New starting compound: GDP => dGDP. dGDP + Thioredoxin disulfide + H2O <=> GDP + Thioredoxin (R02019, EC 1.17.4.1). Catalysed by ribonucleoside-diphosphate reductase alpha chain: I8E17_05850.
Step 4: dGDP <=> dGTP. ATP + dGDP <=> ADP + dGTP (R01857, EC 2.7.4.6). Catalysed by nucleoside-diphosphate kinase: ndk.
Step 5: New starting compound: CDP => dCDP. dCDP + Thioredoxin disulfide + H2O <=> Thioredoxin + CDP (R02024, EC 1.17.4.1). Catalysed by ribonucleoside-diphosphate reductase alpha chain: I8E17_05850.
Step 6: dCDP => dCTP. ATP + dCDP <=> ADP + dCTP (R02326, EC 2.7.4.6). Catalysed by nucleoside-diphosphate kinase: ndk.
Step 7: New starting compound: UDP => dUDP. dUDP + Thioredoxin disulfide + H2O <=> Thioredoxin + UDP (R02018, EC 1.17.4.1). Catalysed by ribonucleoside-diphosphate reductase alpha chain: I8E17_05850.
Step 8: dUDP => dUTP. ATP + dUDP <=> ADP + dUTP (R02331, EC 2.7.4.6). Catalysed by nucleoside-diphosphate kinase: ndk.

## Reaction sequence 7 (genes listed for only part of it)
Step 1: Xanthine => Urate. Reaction R02103 (I8E17_19970, I8E17_19965, xdhA, xdhB, I8E17_19960), as in step 7 of reaction sequence 2.
Step 2: Urate => 5-Hydroxyisourate. Urate + NADH + H+ + Oxygen <=> 5-Hydroxyisourate + NAD+ + H2O (R09514, EC 1.14.13.113). Catalysed by FAD-dependent urate hydroxylase: I8E17_26215, I8E17_29060.
Step 3: 5-Hydroxyisourate => 5-Hydroxy-2-oxo-4-ureido-2,5-dihydro-1H-imidazole-5-carboxylate. 5-Hydroxyisourate + H2O <=> 5-Hydroxy-2-oxo-4-ureido-2,5-dihydro-1H-imidazole-5-carboxylate (R06601, EC 3.5.2.17). Catalysed by 5-hydroxyisourate hydrolase: uraH (I8E17_11160), uraH (I8E17_26415).
Step 4: 5-Hydroxy-2-oxo-4-ureido-2,5-dihydro-1H-imidazole-5-carboxylate => (S)-Allantoin. Reaction R06604. No gene is listed for this step.
Step 5: (S)-Allantoin <=> Allantoate. (S)-Allantoin + H2O <=> Allantoate (R02425, EC 3.5.2.5). Catalysed by allantoinase: I8E17_19650; allantoinase: puuE (I8E17_11180).
Step 6: Allantoate <=> Urea. Reaction R02422. No gene is listed for this step.

## Further reactions
D-Ribose 5-phosphate => 5-Phospho-alpha-D-ribose 1-diphosphate. ATP + D-Ribose 5-phosphate <=> AMP + 5-Phospho-alpha-D-ribose 1-diphosphate (R01049, EC 2.7.6.1). Catalysed by ribose-phosphate pyrophosphokinase: I8E17_10595.
1-(5'-Phosphoribosyl)-5-amino-4-imidazolecarboxamide <=> 5-Amino-4-imidazolecarboxyamide. 1-(5'-Phosphoribosyl)-5-amino-4-imidazolecarboxamide + Diphosphate <=> 5-Amino-4-imidazolecarboxyamide + 5-Phospho-alpha-D-ribose 1-diphosphate (R04378, EC 2.4.2.7). Catalysed by adenine phosphoribosyltransferase: I8E17_10665.
AMP => Adenine. AMP + H2O <=> Adenine + D-Ribose 5-phosphate (R00182, EC 3.2.2.4). Catalysed by AMP nucleosidase: I8E17_03740.
Adenine => Hypoxanthine. Adenine + H2O <=> Hypoxanthine + Ammonia (R01244, EC 3.5.4.2). Catalysed by adenine deaminase: ade (I8E17_10970), I8E17_17870, I8E17_30650.
Hypoxanthine => IMP. IMP + Diphosphate <=> Hypoxanthine + 5-Phospho-alpha-D-ribose 1-diphosphate (R01132, EC 2.4.2.8). Catalysed by hypoxanthine phosphoribosyltransferase: hpt (I8E17_14410).
Adenine <=> Deoxyadenosine. Deoxyadenosine + Orthophosphate <=> Adenine + 2-Deoxy-D-ribose 1-phosphate (R02557, EC 2.4.2.1). Catalysed by purine-nucleoside phosphorylase: I8E17_18330.
dAMP <=> dADP. ATP + dAMP <=> ADP + dADP (R01547, EC 2.7.4.3). Catalysed by adenylate kinase: I8E17_05685.
dAMP <=> Deoxyadenosine. dAMP + H2O <=> Deoxyadenosine + Orthophosphate (R02088, EC 3.1.3.5, 3.1.3.89). Catalysed by 5'/3'-nucleotidase: surE; 5'-nucleotidase: I8E17_03970; 5'-nucleotidase / UDP-sugar diphosphatase: I8E17_13015.
Deoxyadenosine => Deoxyinosine. Deoxyadenosine + H2O <=> Deoxyinosine + Ammonia (R02556, EC 3.5.4.4). Catalysed by adenosine deaminase: I8E17_18355.
Deoxyinosine <=> Hypoxanthine. Deoxyinosine + Orthophosphate <=> Hypoxanthine + 2-Deoxy-D-ribose 1-phosphate (R02748, EC 2.4.2.1). Catalysed by purine-nucleoside phosphorylase: I8E17_18330.
AMP <=> Adenine. AMP + Diphosphate <=> Adenine + 5-Phospho-alpha-D-ribose 1-diphosphate (R00190, EC 2.4.2.7). Catalysed by adenine phosphoribosyltransferase: I8E17_10665.
Adenosine <=> Adenine. Adenosine + Orthophosphate <=> Adenine + alpha-D-Ribose 1-phosphate (R01561, EC 2.4.2.1). Catalysed by purine-nucleoside phosphorylase: I8E17_18330; purine-nucleoside/S-methyl-5'-thioadenosine phosphorylase / adenosine deaminase: pgeF.
Xanthine => Xanthosine 5'-phosphate. Xanthosine 5'-phosphate + Diphosphate <=> Xanthine + 5-Phospho-alpha-D-ribose 1-diphosphate (R02142, EC 2.4.2.22, 2.4.2.8). Catalysed by hypoxanthine phosphoribosyltransferase: hpt; xanthine phosphoribosyltransferase: gpt (I8E17_05855).
Xanthosine 5'-phosphate => Xanthosine. Xanthosine 5'-phosphate + H2O <=> Xanthosine + Orthophosphate (R02719, EC 3.1.3.5). Catalysed by 5'/3'-nucleotidase: surE; 5'-nucleotidase / UDP-sugar diphosphatase: I8E17_13015.
Xanthosine <=> Xanthine. Xanthosine + Orthophosphate <=> Xanthine + alpha-D-Ribose 1-phosphate (R02297, EC 2.4.2.1). Catalysed by purine-nucleoside phosphorylase: I8E17_18330.
(S)-Allantoin <=> (R)(-)-Allantoin (R03925, EC 5.1.99.3). Catalysed by allantoin racemase: I8E17_23180.
(S)-Ureidoglycine => (S)-Ureidoglycolate. (S)-Ureidoglycine + H2O <=> (S)-Ureidoglycolate + Ammonia (R05554, EC 3.5.3.26). Catalysed by (S)-ureidoglycine aminohydrolase: I8E17_25180.
(S)-Ureidoglycolate <=> Urea + Glyoxylate. (S)-Ureidoglycolate <=> Glyoxylate + Urea (R00776, EC 4.3.2.3). Catalysed by ureidoglycolate lyase: I8E17_11165, I8E17_26420.
Urea => HCO3- + Ammonia. Urea + 2 H2O <=> HCO3- + 2 Ammonia (R13420, EC 3.5.1.5). Catalysed by urease subunit alpha: ureC (I8E17_11800); urease subunit beta: I8E17_11815; urease subunit gamma: I8E17_11825.
ATP => AMP. ATP + H2O <=> AMP + Diphosphate (R00087, EC 3.6.1.9). Catalysed by nucleoside triphosphate diphosphatase: mazG (I8E17_07140).
ATP => 3',5'-Cyclic AMP. ATP <=> 3',5'-Cyclic AMP + Diphosphate (R00089, EC 4.6.1.1). Catalysed by adenylate cyclase: I8E17_04435, I8E17_12275, I8E17_20230, I8E17_20250, I8E17_23270, I8E17_28490, I8E17_29515.
3',5'-Cyclic AMP => AMP. 3',5'-Cyclic AMP + H2O <=> AMP (R00191, EC 3.1.4.53). Catalysed by 3',5'-cyclic-AMP phosphodiesterase: I8E17_29335.
Guanine => GMP. GMP + Diphosphate <=> Guanine + 5-Phospho-alpha-D-ribose 1-diphosphate (R01229, EC 2.4.2.22, 2.4.2.8). Catalysed by hypoxanthine phosphoribosyltransferase: hpt; xanthine phosphoribosyltransferase: gpt.
dGTP => dGMP. dGTP + H2O <=> dGMP + Diphosphate (R01855, EC 3.6.1.-). Catalysed by XTP/dITP diphosphohydrolase: rdgB (I8E17_00025).
dGMP <=> Deoxyguanosine. dGMP + H2O <=> Deoxyguanosine + Orthophosphate (R01968, EC 3.1.3.5, 3.1.3.89). Catalysed by 5'/3'-nucleotidase: surE; 5'-nucleotidase: I8E17_03970; 5'-nucleotidase / UDP-sugar diphosphatase: I8E17_13015.
dGMP <=> dGDP. ATP + dGMP <=> ADP + dGDP (R02090, EC 2.7.4.8). Catalysed by guanylate kinase: gmk.
N6-Succino-2-amino-2'-deoxyadenylate => dZMP. N6-Succino-2-amino-2'-deoxyadenylate <=> dZMP + Fumarate (R12851, EC 4.3.2.2). Catalysed by adenylosuccinate lyase: I8E17_08225.
dZMP => dZDP. dZMP + ATP <=> dZDP + ADP (R12852, EC 2.7.4.8). Catalysed by guanylate kinase: gmk.
dZDP => dZTP. dZDP + ATP <=> dZTP + ADP (R12853, EC 2.7.4.6). Catalysed by nucleoside-diphosphate kinase: ndk.
Deoxyguanosine <=> Guanine. Deoxyguanosine + Orthophosphate <=> Guanine + 2-Deoxy-D-ribose 1-phosphate (R01969, EC 2.4.2.1). Catalysed by purine-nucleoside phosphorylase: I8E17_18330.
dGTP => Deoxyguanosine. dGTP + H2O <=> Deoxyguanosine + Triphosphate (R01856, EC 3.1.5.1). Catalysed by dGTPase: I8E17_06120.
GTP => GMP. GTP + H2O <=> GMP + Diphosphate (R00426, EC 3.6.1.9). Catalysed by nucleoside triphosphate diphosphatase: mazG.
GTP => Guanosine 3'-diphosphate 5'-triphosphate. ATP + GTP <=> AMP + Guanosine 3'-diphosphate 5'-triphosphate (R00429, EC 2.7.6.5). Catalysed by GTP diphosphokinase / guanosine-3',5'-bis(diphosphate) 3'-diphosphatase: I8E17_03890.
Guanosine 3'-diphosphate 5'-triphosphate <=> Guanosine 3',5'-bis(diphosphate). Guanosine 3'-diphosphate 5'-triphosphate + H2O <=> Guanosine 3',5'-bis(diphosphate) + Orthophosphate (R03409, EC 3.6.1.11, 3.6.1.40). Catalysed by exopolyphosphatase / guanosine-5'-triphosphate,3'-diphosphate pyrophosphatase: I8E17_01740, ppx (I8E17_04425).
Guanosine 3',5'-bis(diphosphate) <=> GDP. Guanosine 3',5'-bis(diphosphate) + H2O <=> GDP + Diphosphate (R00336, EC 3.1.7.2). Catalysed by GTP diphosphokinase / guanosine-3',5'-bis(diphosphate) 3'-diphosphatase: I8E17_03890.
GTP => 3',5'-Cyclic GMP. GTP <=> 3',5'-Cyclic GMP + Diphosphate (R00434, EC 4.6.1.1). Catalysed by adenylate cyclase: I8E17_04435, I8E17_12275, I8E17_20230, I8E17_20250, I8E17_23270, I8E17_28490, I8E17_29515.
IDP <=> ITP. ATP + IDP <=> ADP + ITP (R00722, EC 2.7.4.6). Catalysed by nucleoside-diphosphate kinase: ndk.
ITP => IMP. ITP + H2O <=> IMP + Diphosphate (R00720, EC 3.6.1.66). Catalysed by XTP/dITP diphosphohydrolase: rdgB; nucleoside triphosphate diphosphatase: mazG.
alpha-D-Ribose 1-phosphate <=> D-Ribose 5-phosphate (R01057, EC 5.4.2.2, 5.4.2.7). Catalysed by phosphoglucomutase: I8E17_13220; phosphopentomutase: I8E17_18360.
XTP => Xanthosine 5'-phosphate. XTP + H2O <=> Xanthosine 5'-phosphate + Diphosphate (R02720, EC 3.6.1.66). Catalysed by XTP/dITP diphosphohydrolase: rdgB.
dIDP <=> dITP. ATP + dIDP <=> ADP + dITP (R03530, EC 2.7.4.6). Catalysed by nucleoside-diphosphate kinase: ndk.
dITP => 2'-Deoxyinosine 5'-phosphate. dITP + H2O <=> 2'-Deoxyinosine 5'-phosphate + Diphosphate (R03531, EC 3.6.1.66). Catalysed by XTP/dITP diphosphohydrolase: rdgB.
2',3'-Cyclic AMP => 3'-AMP. 2',3'-Cyclic AMP + H2O <=> 3'-AMP (R03537, EC 3.1.4.16). Catalysed by 2',3'-cyclic-nucleotide 2'-phosphodiesterase / 3'-nucleotidase: I8E17_05960; 2',3'-cyclic-nucleotide 2'-phosphodiesterase: I8E17_12635.
3'-AMP => Adenosine. 3'-AMP + H2O <=> Adenosine + Orthophosphate (R01562, EC 3.1.3.6). Catalysed by 2',3'-cyclic-nucleotide 2'-phosphodiesterase / 3'-nucleotidase: I8E17_05960; 5'/3'-nucleotidase: surE.
2',3'-Cyclic GMP => Guanosine 3'-phosphate. 2',3'-Cyclic GMP + H2O <=> Guanosine 3'-phosphate (R05135, EC 3.1.4.16). Catalysed by 2',3'-cyclic-nucleotide 2'-phosphodiesterase / 3'-nucleotidase: I8E17_05960; 2',3'-cyclic-nucleotide 2'-phosphodiesterase: I8E17_12635.
Guanosine 3'-phosphate => Guanosine. Guanosine 3'-phosphate + H2O <=> Guanosine + Orthophosphate (R02148, EC 3.1.3.6). Catalysed by 2',3'-cyclic-nucleotide 2'-phosphodiesterase / 3'-nucleotidase: I8E17_05960; 5'/3'-nucleotidase: surE.
Sulfate => Adenylyl sulfate. ATP + Sulfate <=> Diphosphate + Adenylyl sulfate (R00529, EC 2.7.7.4). Catalysed by sulfate adenylyltransferase subunit 1: cysN (I8E17_02930); sulfate adenylyltransferase subunit 2: cysD (I8E17_02935).

## Compounds on the reference map, across all species
ATP; ADP; CO2; Ammonia; AMP; GDP; Glycine; DNA; GTP; RNA; Glyoxylate; 3'-Phosphoadenylyl sulfate; Adenosine 3',5'-bisphosphate; Sulfate; L-Glutamine; ITP; Urea; IDP; D-Ribose 5-phosphate; 5-Phospho-alpha-D-ribose 1-diphosphate; IMP; dATP; GMP; Adenine; Carbamoyl phosphate; dADP; Oxalate; Adenosine; Adenylyl sulfate; Guanine; Hypoxanthine; dGTP; HCO3-; Inosine; ADP-ribose; Deoxyguanosine; dAMP; dGDP; dGMP; Urate; Xanthine; Guanosine; Allantoate; Deoxyadenosine; 3',5'-Cyclic AMP; (S)-Ureidoglycolate; alpha-D-Ribose 1-phosphate; Xanthosine 5'-phosphate; XTP; Oxalureate; 3',5'-Cyclic GMP; Guanosine 3',5'-bis(diphosphate); P1,P4-Bis(5'-adenosyl)tetraphosphate; P1,P4-Bis(5'-guanosyl) tetraphosphate; dIDP; dITP; 3'-AMP; Oxamate; Xanthosine; (S)-Ureidoglycine; (R)(-)-Allantoin; (S)-Allantoin; 2',3'-Cyclic AMP; N-Formiminoglycine; 5-Phosphoribosylamine; Aminoimidazole ribotide; Adenosine tetraphosphate; Inosine 5'-tetraphosphate; N6-(1,2-Dicarboxyethyl)-AMP; 5'-Phosphoribosylglycinamide; 5-Amino-4-imidazolecarboxyamide; 5'-Phosphoribosyl-N-formylglycinamide; P1,P4-Bis(5'-xanthosyl) tetraphosphate; Guanosine 3'-diphosphate 5'-triphosphate; 2-(Formamido)-N1-(5'-phosphoribosyl)acetamidine; 1-(5'-Phosphoribosyl)-5-amino-4-imidazolecarboxamide; 1-(5'-Phosphoribosyl)-5-formamido-4-imidazolecarboxamide; 1-(5-Phospho-D-ribosyl)-5-amino-4-imidazolecarboxylate; 1-(5'-Phosphoribosyl)-5-amino-4-(N-succinocarboxamide)-imidazole; 5-Aminoimidazole; Deoxyinosine; Urate-3-ribonucleoside; 5-Ureido-4-imidazole carboxylate; 5-Amino-4-imidazole carboxylate; Acetyl adenylate; Guanosine 3'-phosphate; 2',3'-Cyclic GMP; Imidazolone; 2'-Deoxyinosine 5'-phosphate; P1,P3-Bis(5'-adenosyl) triphosphate; 5'-Benzoylphosphoadenosine; 5'-Butyrylphosphoinosine; 5-Hydroxyisourate; 5-Hydroxy-2-oxo-4-ureido-2,5-dihydro-1H-imidazole-5-carboxylate; 5-Carboxyamino-1-(5-phospho-D-ribosyl)imidazole; N6-Succino-2-amino-2'-deoxyadenylate; dZMP; dZDP; dZTP; 8-Hydroxyadenine; 2,8-Dihydroxyadenine

The pathway described above: Purine metabolism - Rhizobium sp. AB2/73
KEGG pathway rhib00230
Class: Metabolism > Nucleotide metabolism

## Modules complete in this genome
De novo purine biosynthesis, PRPP + glutamine => IMP (M00048)
Adenine ribonucleotide biosynthesis, IMP => ADP,ATP (M00049)
Guanine ribonucleotide biosynthesis, IMP => GDP,GTP (M00050)
PRPP biosynthesis, ribose-5P => PRPP (M00005)
Guanine ribonucleotide degradation, GMP => Urate (M00959)
Adenine ribonucleotide degradation, AMP => Urate (M00958)

## Related pathways
Pentose phosphate pathway; Arginine biosynthesis; Alanine, aspartate and glutamate metabolism; Glycine, serine and threonine metabolism; Histidine metabolism; Glyoxylate and dicarboxylate metabolism; Thiamine metabolism; Riboflavin metabolism; Folate biosynthesis
